Glycolysis / Gluconeogenesis - Xanthomonas oryzae pv. oryzicola CFBP7342
KEGG pathway xoz00010
Organism: Xanthomonas oryzae pv. oryzicola CFBP7342 (Prokaryotes > Bacteria > other Gammaproteobacteria > Xanthomonas)
Genes are placed on KEGG's reference pathway by orthology. The organism may not use every step.
Only part of this genome's gene assignments is listed here.
Class: Metabolism > Carbohydrate metabolism

Glycolysis (Embden-Meyerhof pathway), glucose => pyruvate (module M00001, complete in this genome):
1) alpha-D-Glucose => alpha-D-Glucose 6-phosphate. ATP + alpha-D-Glucose <=> ADP + alpha-D-Glucose 6-phosphate (R01786, EC 2.7.1.2). Catalysed by glucokinase: BE73_06540, BE73_12650.
2) alpha-D-Glucose 6-phosphate <=> D-Fructose 6-phosphate (R13199, EC 5.3.1.9). Catalysed by glucose-6-phosphate isomerase: BE73_10325.
3) D-Fructose 6-phosphate => D-Fructose 1,6-bisphosphate. ATP + D-Fructose 6-phosphate <=> ADP + D-Fructose 1,6-bisphosphate (R00756, EC 2.7.1.11). Catalysed by ATP-dependent phosphofructokinase / diphosphate-dependent phosphofructokinase: BE73_17530.
4) D-Fructose 1,6-bisphosphate <=> Glycerone phosphate + D-Glyceraldehyde 3-phosphate (R01068, EC 4.1.2.13). Catalysed by fructose-bisphosphate aldolase, class I: BE73_18050.
5) Glycerone phosphate <=> D-Glyceraldehyde 3-phosphate. D-Glyceraldehyde 3-phosphate <=> Glycerone phosphate (R01015, EC 5.3.1.1). Catalysed by triosephosphate isomerase (TIM): BE73_14560.
6) D-Glyceraldehyde 3-phosphate <=> 3-Phospho-D-glyceroyl phosphate. D-Glyceraldehyde 3-phosphate + Orthophosphate + NAD+ <=> 3-Phospho-D-glyceroyl phosphate + NADH + H+ (R01061, EC 1.2.1.12). Catalysed by glyceraldehyde 3-phosphate dehydrogenase (phosphorylating): BE73_18080.
7) 3-Phospho-D-glyceroyl phosphate <=> 3-Phospho-D-glycerate. ATP + 3-Phospho-D-glycerate <=> ADP + 3-Phospho-D-glyceroyl phosphate (R01512, EC 2.7.2.3). Catalysed by phosphoglycerate kinase: BE73_18065.
8) 3-Phospho-D-glycerate <=> 2-Phospho-D-glycerate. 2-Phospho-D-glycerate <=> 3-Phospho-D-glycerate (R01518, EC 5.4.2.11). Catalysed by 2,3-bisphosphoglycerate-dependent phosphoglycerate mutase: gpmA (BE73_15520).
9) 2-Phospho-D-glycerate <=> Phosphoenolpyruvate. 2-Phospho-D-glycerate <=> Phosphoenolpyruvate + H2O (R00658, EC 4.2.1.11). Catalysed by enolase 1/2/3: eno (BE73_13540).
10) Phosphoenolpyruvate => Pyruvate. ATP + Pyruvate <=> ADP + Phosphoenolpyruvate (R00200, EC 2.7.1.40). Catalysed by pyruvate kinase: BE73_18055.

Pyruvate oxidation, pyruvate => acetyl-CoA (module M00307, complete in this genome):
1) Pyruvate + Thiamin diphosphate => 2-(alpha-Hydroxyethyl)thiamine diphosphate. Pyruvate + Thiamin diphosphate <=> 2-(alpha-Hydroxyethyl)thiamine diphosphate + CO2 (R00014, EC 1.2.4.1). Catalysed by pyruvate dehydrogenase E1 component: aceE (BE73_21310).
2) 2-(alpha-Hydroxyethyl)thiamine diphosphate + Enzyme N6-(lipoyl)lysine <=> [Dihydrolipoyllysine-residue acetyltransferase] S-acetyldihydrolipoyllysine + Thiamin diphosphate (R03270, EC 1.2.4.1). Catalysed by pyruvate dehydrogenase E1 component: aceE.
3) [Dihydrolipoyllysine-residue acetyltransferase] S-acetyldihydrolipoyllysine <=> Acetyl-CoA + Enzyme N6-(dihydrolipoyl)lysine. Acetyl-CoA + Enzyme N6-(dihydrolipoyl)lysine <=> CoA + [Dihydrolipoyllysine-residue acetyltransferase] S-acetyldihydrolipoyllysine (R02569, EC 2.3.1.12). Catalysed by pyruvate dehydrogenase E2 component (dihydrolipoyllysine-residue acetyltransferase): BE73_04110.
  Alternative to steps 1-3: Pyruvate => Acetyl-CoA. Pyruvate + CoA + NAD+ <=> Acetyl-CoA + CO2 + NADH + H+ (R00209, EC 1.2.1.104). Catalysed by pyruvate dehydrogenase E1 component: aceE; dihydrolipoyl dehydrogenase: BE73_04120, BE73_08210; pyruvate dehydrogenase E2 component (dihydrolipoyllysine-residue acetyltransferase): BE73_04110.
4) Enzyme N6-(dihydrolipoyl)lysine <=> Enzyme N6-(lipoyl)lysine. Enzyme N6-(dihydrolipoyl)lysine + NAD+ <=> Enzyme N6-(lipoyl)lysine + NADH + H+ (R07618, EC 1.8.1.4). Catalysed by dihydrolipoyl dehydrogenase: BE73_04120, BE73_08210.

Further reactions:
  D-Fructose 1,6-bisphosphate => D-Fructose 6-phosphate. D-Fructose 1,6-bisphosphate + H2O <=> D-Fructose 6-phosphate + Orthophosphate (R00762, EC 3.1.3.11). Catalysed by fructose-1,6-bisphosphatase I: BE73_23610.
  alpha-D-Glucose <=> beta-D-Glucose (R01602, EC 5.1.3.3). Catalysed by aldose 1-epimerase: BE73_05505.
  beta-D-Glucose => beta-D-Glucose 6-phosphate. ATP + beta-D-Glucose <=> ADP + beta-D-Glucose 6-phosphate (R01600, EC 2.7.1.2). Catalysed by glucokinase: BE73_06540, BE73_12650.
  alpha-D-Glucose 6-phosphate <=> beta-D-Glucose 6-phosphate (R02739, EC 5.1.3.15, 5.3.1.9). Catalysed by glucose-6-phosphate 1-epimerase: BE73_23340; glucose-6-phosphate isomerase: BE73_10325.
  alpha-D-Glucose 6-phosphate <=> beta-D-Fructose 6-phosphate (R02740, EC 5.3.1.9). Catalysed by glucose-6-phosphate isomerase: BE73_10325.
  D-Fructose 6-phosphate <=> D-Fructose 1,6-bisphosphate. Diphosphate + D-Fructose 6-phosphate <=> Orthophosphate + D-Fructose 1,6-bisphosphate (R00764, EC 2.7.1.90). Catalysed by ATP-dependent phosphofructokinase / diphosphate-dependent phosphofructokinase: BE73_17530.
  Pyruvate <=> Phosphoenolpyruvate. ATP + Pyruvate + H2O <=> AMP + Phosphoenolpyruvate + Orthophosphate (R00199, EC 2.7.9.2). Catalysed by pyruvate, water dikinase: BE73_12865.
  Acetate => Acetyl-CoA. ATP + Acetate + CoA <=> AMP + Diphosphate + Acetyl-CoA (R00235, EC 6.2.1.1). Catalysed by acetyl-CoA synthetase: BE73_22570.
  Acetaldehyde <=> Acetate. Acetaldehyde + NAD+ + H2O <=> Acetate + NADH + H+ (R00710, EC 1.2.1.3). Catalysed by aldehyde dehydrogenase (NAD+): BE73_19725.
  Ethanol <=> Acetaldehyde. Ethanol + NADP+ <=> Acetaldehyde + NADPH + H+ (R00746, EC 1.1.1.2). Catalysed by alcohol dehydrogenase (NADP+): BE73_00110.
  Ethanol <=> Acetaldehyde. Ethanol + NAD+ <=> Acetaldehyde + NADH + H+ (R00754, EC 1.1.1.1). Catalysed by S-(hydroxymethyl)glutathione dehydrogenase / alcohol dehydrogenase: BE73_20415; alcohol dehydrogenase, propanol-preferring: BE73_15275.
  D-Glucose 1-phosphate => alpha-D-Glucose. D-Glucose 1-phosphate + H2O <=> alpha-D-Glucose + Orthophosphate (R00947, EC 3.1.3.10). Catalysed by glucose-1-phosphatase: BE73_17465.
  D-Glucose 1-phosphate <=> alpha-D-Glucose 6-phosphate (R00959, EC 5.4.2.2). Catalysed by phosphomannomutase / phosphoglucomutase: BE73_03040, BE73_04465.

Modules complete in this genome:
  Glycolysis, core module involving three-carbon compounds (M00002)
  Glycolysis (Embden-Meyerhof pathway), glucose => pyruvate (M00001)
  Pyruvate oxidation, pyruvate => acetyl-CoA (M00307)
